One subsystem of Path2Models BMID000000140584, a genome-scale metabolic model of Clostridium botulinum BKT015925: 5 reactions and 7 genes.
The model assigns no subsystems; reactions are grouped by the KEGG pathway of their KEGG reaction, so a group may be only a fragment of its pathway. Arrows are two-way because the pipeline did not curate directions.

1. (R)-Pantoate:beta-alanine ligase (AMP-forming), EC 6.3.2.1
   H(+) + diphosphate(3-) + AMP + (R)-pantothenate ⇌ beta-alanine zwitterion + ATP + (R)-pantoate  (intracellular)
   Genes: CbC4_0185 or MetaCyc_GHKW_207_MONOMER

2. L-aspartate 1-carboxy-lyase (beta-alanine-forming), EC 4.1.1.11, 4.1.1.15
   H(+) + L-aspartate(1-) ⇌ CO(2) + beta-alanine zwitterion  (intracellular)
   Genes: CbC4_0186 or MetaCyc_GHKW_208_MONOMER

3. N-Carbamoyl-beta-alanine amidohydrolase, EC 3.5.1.6
   2 H(+) + H2O + N-carbamoyl-beta-alaninate ⇌ CO(2) + beta-alanine zwitterion + NH4(+)  (intracellular)

4. 5,6-Dihydrouracil:NADP+ oxidoreductase, EC 1.3.1.1, 1.3.1.2
   H(+) + uracil + NADPH ⇌ NADP(+) + 5,6-dihydrouracil  (intracellular)
   Genes: MetaCyc_GHKW_1703_MONOMER

5. 5,6-Dihydrouracil amidohydrolase, EC 3.5.2.2
   H2O + 5,6-dihydrouracil ⇌ H(+) + N-carbamoyl-beta-alaninate  (intracellular)
   Genes: CbC4_0393 or MetaCyc_GHKW_416_MONOMER

Subsystem: beta-Alanine metabolism